Fatty acid biosynthesis in Nitrosomonas europaea ATCC 19718
Subsystem of Nitrosomonas_0 (cgj-tang/MAMBO_MCMC_run), a genome-scale metabolic model of Nitrosomonas europaea ATCC 19718. It holds 28 reactions and 11 genes.
The model file names no subsystems; reactions are grouped by the subsystem or pathway that their identifiers have in BiGG, VMH, KEGG or MetaCyc, so a group may be only a fragment of its pathway.

1. Dodecanoyl acyl carrier protein malonyl CoA C acyltransferasedecarboxylating oxoacyl and enoyl reducing, EC 1.3.1.9, 2.3.1.86
   NADH + 2 H+ + (2E)-Dodecenoyl-[acp] => NAD + Dodecanoyl-ACP  (cytosol_0)
   Genes: fig|228410.6.peg.2476

2. dodecanoyl acyl carrier protein malonyl acyl carrier protein C acyltransferase decarboxylating, EC 2.3.1.179, 2.3.1.180, 2.3.1.41
   Dodecanoyl-ACP + Malonyl-acyl-carrierprotein- => CO2 + 3-oxotetradecanoyl-acp + ACP  (cytosol_0)
   Genes: (fig|228410.6.peg.1851) and (fig|228410.6.peg.1846)

3. 3R 3 Hydroxytetradecanoyl acyl carrier protein NADP oxidoreductase, EC 1.1.1.100, 2.3.1.85, 2.3.1.86
   NADP + HMA <=> NADPH + 3-oxotetradecanoyl-acp  (cytosol_0)
   Genes: fig|228410.6.peg.1848

4. Acyl carrier protein acetyltransferase
   CoA + H+ + hexadecanoyl-acp <=> Palmitoyl-CoA + ACP  (cytosol_0)
   Genes: fig|228410.6.peg.1847

5. Malonyl CoA acyl carrier protein S malonyltransferase, EC 2.3.1.39, 2.3.1.85, 2.3.1.86
   H+ + Malonyl-CoA + ACP <=> CoA + Malonyl-acyl-carrierprotein-  (cytosol_0)
   Genes: fig|228410.6.peg.1847

6. butyryl acyl carrier protein malonyl acyl carrier protein C acyltransferase decarboxylating, EC 2.3.1.179, 2.3.1.180, 2.3.1.41
   Butyryl-ACP + Malonyl-acyl-carrierprotein- => CO2 + 3-Oxohexanoyl-[acp] + ACP  (cytosol_0)
   Genes: (fig|228410.6.peg.1851) and (fig|228410.6.peg.1846)

7. (3R)-3-Hydroxyhexanoyl-[acyl-carrier-protein]:NADP+ oxidoreductase, EC 1.1.1.100, 2.3.1.85, 2.3.1.86
   NADP + D-3-Hydroxyhexanoyl-[acp] <=> NADPH + 3-Oxohexanoyl-[acp]  (cytosol_0)
   Genes: fig|228410.6.peg.1848

8. fatty-acyl-ACP hydrolase, EC 3.1.2.-, 3.1.2.14
   H2O + Octanoyl-ACP <=> H+ + octanoate + ACP  (cytosol_0)
   Genes: fig|228410.6.peg.1016

9. acetyl-CoA:[acyl-carrier-protein] S-acetyltransferase, EC 2.3.1.179, 2.3.1.180, 2.3.1.38
   Acetyl-CoA + ACP <=> CoA + Acetyl-ACP  (cytosol_0)
   Genes: (fig|228410.6.peg.1851) and (fig|228410.6.peg.1846)

10. Acyl acyl carrier protein malonyl acyl carrier protein C acyltransferase decarboxylating, EC 2.3.1.179, 2.3.1.180, 2.3.1.41
   Malonyl-acyl-carrierprotein- + Acetyl-ACP => CO2 + Acetoacetyl-ACP + ACP  (cytosol_0)
   Genes: (fig|228410.6.peg.1851) and (fig|228410.6.peg.1846)

11. (3R)-3-Hydroxybutanoyl-[acyl-carrier protein]:NADP+ oxidoreductase, EC 1.1.1.100, 2.3.1.85, 2.3.1.86
   NADP + (R)-3-Hydroxybutanoyl-[acyl-carrier protein] <=> NADPH + Acetoacetyl-ACP  (cytosol_0)
   Genes: fig|228410.6.peg.1848

12. fatty-acyl-ACP hydrolase, EC 3.1.2.-, 3.1.2.14
   H2O + Decanoyl-ACP <=> H+ + Decanoate + ACP  (cytosol_0)
   Genes: fig|228410.6.peg.1016

13. hexanoyl acyl carrier protein malonyl acyl carrier protein C acyltransferase decarboxylating, EC 2.3.1.179, 2.3.1.180, 2.3.1.41
   H+ + Hexanoyl-ACP + Malonyl-acyl-carrierprotein- => CO2 + 3-oxooctanoyl-acp + ACP  (cytosol_0)
   Genes: (fig|228410.6.peg.1851) and (fig|228410.6.peg.1846)

14. (3R)-3-Hydroxyoctanoyl-[acyl-carrier-protein]:NADP+ oxidoreductase, EC 1.1.1.100, 2.3.1.85, 2.3.1.86
   NADP + (R)-3-Hydroxyoctanoyl-[acyl-carrier protein] <=> NADPH + H+ + 3-oxooctanoyl-acp  (cytosol_0)
   Genes: fig|228410.6.peg.1848

15. Decanoyl acyl carrier protein malonyl acyl carrier protein C acyltransferase decarboxylating, EC 2.3.1.179, 2.3.1.180, 2.3.1.41
   Decanoyl-ACP + Malonyl-acyl-carrierprotein- => CO2 + 3-oxododecanoyl-acp + ACP  (cytosol_0)
   Genes: (fig|228410.6.peg.1851) and (fig|228410.6.peg.1846)

16. (3R)-3-Hydroxydodecanoyl-[acyl-carrier-protein]:NADP+ oxidoreductase, EC 1.1.1.100, 2.3.1.85, 2.3.1.86
   NADP + D-3-Hydroxydodecanoyl-[acp] <=> NADPH + 3-oxododecanoyl-acp  (cytosol_0)
   Genes: fig|228410.6.peg.1848

17. Tetradecanoyl acyl carrier protein malonyl acyl carrier protein C acyltransferase decarboxylating, EC 2.3.1.179, 2.3.1.180, 2.3.1.41
   Myristoyl-ACP + Malonyl-acyl-carrierprotein- => CO2 + 3-oxohexadecanoyl-acp + ACP  (cytosol_0)
   Genes: (fig|228410.6.peg.1846) and (fig|228410.6.peg.1851)

18. (3R)-3-Hydroxypalmitoyl-[acyl-carrier-protein]:NADP+ oxidoreductase, EC 1.1.1.100, 2.3.1.85, 2.3.1.86
   NADP + R-3-hydroxypalmitoyl-acyl-carrierprotein- <=> NADPH + 3-oxohexadecanoyl-acp  (cytosol_0)
   Genes: fig|228410.6.peg.1848

19. Octanoyl acyl carrier protein malonyl acyl carrier protein C acyltransferase decarboxylating, EC 2.3.1.179, 2.3.1.180, 2.3.1.41
   Octanoyl-ACP + Malonyl-acyl-carrierprotein- => CO2 + 3-oxodecanoyl-acp + ACP  (cytosol_0)
   Genes: (fig|228410.6.peg.1851) and (fig|228410.6.peg.1846)

20. (3R)-3-Hydroxydecanoyl-[acyl-carrier-protein]:NADP+ oxidoreductase, EC 1.1.1.100, 2.3.1.85, 2.3.1.86
   NADP + (R)-3-Hydroxydecanoyl-[acyl-carrier protein] <=> NADPH + H+ + 3-oxodecanoyl-acp  (cytosol_0)
   Genes: fig|228410.6.peg.1848

21. Decanoyl acyl carrier protein malonyl CoA C acyltransferasedecarboxylating oxoacyl and enoyl reducing, EC 1.3.1.9, 2.3.1.86
   NADH + 2 H+ + (2E)-Decenoyl-[acp] => NAD + Decanoyl-ACP  (cytosol_0)
   Genes: fig|228410.6.peg.2476

22. Butyryl acyl carrier protein malonyl CoA C acyltransferasedecarboxylating oxoacyl and enoyl reducing, EC 1.3.1.9, 2.3.1.86
   NADH + 2 H+ + But-2-enoyl-[acyl-carrier protein] => NAD + Butyryl-ACP  (cytosol_0)
   Genes: fig|228410.6.peg.2476

23. rxn07579, EC 1.3.1.-, 1.3.1.9
   NADH + H+ + (2E)-Octadecenoyl-[acp] <=> NAD + Stearoyl-[acyl-carrier protein]  (cytosol_0)
   Genes: fig|228410.6.peg.2476

24. Octanoyl acyl carrier protein malonyl CoA C acyltransferasedecarboxylating oxoacyl and enoyl reducing, EC 1.3.1.9, 2.3.1.86
   NADH + H+ + (2E)-Octenoyl-[acp] => NAD + Octanoyl-ACP  (cytosol_0)
   Genes: fig|228410.6.peg.2476

25. Palmitate:CoA ligase (AMP-forming), EC 6.2.1.3
   ATP + CoA + Palmitate => PPi + AMP + H+ + Palmitoyl-CoA  (cytosol_0)
   Genes: (fig|228410.6.peg.1247) or (fig|228410.6.peg.2511) or (fig|228410.6.peg.2630) or (fig|228410.6.peg.1739) or (fig|228410.6.peg.2715)

26. Hexadecanoyl acyl carrier protein malonyl CoA C acyltransferasedecarboxylating oxoacyl and enoyl reducing, EC 1.3.1.9, 2.3.1.86
   NADH + H+ + (2E)-Hexadecenoyl-[acp] => NAD + hexadecanoyl-acp  (cytosol_0)
   Genes: fig|228410.6.peg.2476

27. Tetradecanoyl acyl carrier protein malonyl CoA C acyltransferasedecarboxylating oxoacyl and enoyl reducing, EC 1.3.1.9, 2.3.1.86
   NADH + 2 H+ + (2E)-Tetradecenoyl-[acp] => NAD + Myristoyl-ACP  (cytosol_0)
   Genes: fig|228410.6.peg.2476

28. Hexanoyl acyl carrier protein malonyl CoA C acyltransferasedecarboxylating oxoacyl and enoyl reducing, EC 1.3.1.9, 2.3.1.86
   NADH + H+ + (2E)-Hexenoyl-[acp] => NAD + Hexanoyl-ACP  (cytosol_0)
   Genes: fig|228410.6.peg.2476